Gut microbiome atlas model msp_0388: Tryptophan metabolism
Organism: Faecalibacterium prausnitzii 3 (metagenomic species pangenome msp_0388)
4 reactions.
The model file names no subsystems; reactions are grouped by the subsystem or pathway that their identifiers have in BiGG, VMH, KEGG or MetaCyc, so a group may be only a fragment of its pathway.

1. L-Tryptophan:oxygen 2-oxidoreductase(decarboxylating), EC 1.13.12.3
   O2 + L-Tryptophan => H2O + CO2 + Indole-3-acetamide  (cytosol)

2. N-Formylanthranilate amidohydrolase, EC 3.5.1.9
   H2O + Formylanthranilate <=> Formate + H+ + Anthranilate  (cytosol)

3. N-Formyl-L-kynurenine amidohydrolase, EC 3.5.1.9
   H2O + N-Formylkynurenine <=> Formate + H+ + L-Kynurenine  (cytosol)

4. Aryl-formylamine amidohydrolase, EC 3.5.1.9
   H2O + 5-Hydroxy-N-formylkynurenine <=> Formate + H+ + 5-Hydroxykynurenine  (cytosol)